One subsystem of AGORA2 Salmonella enterica subsp enterica serovar Agona str 05 O 06, a genome-scale metabolic model of Salmonella enterica subsp enterica serovar Agona str 05 O 06, version 2.01: 18 reactions and 9 genes.

- L-alanyl-L-aspartate + Water <=> L-alanine + L-aspartate in the cytosol. Hydrolysis of L-alanyl-L-aspartate (EC 3.4.11.23), encoded by (WP_001018214.1 or SA05_RS26605) or SA05_RS25145 or SA05_RS16150 or SA05_RS22720 or SA05_RS10510 or (SA05_RS21720 or WP_000133541.1) or (SA05_RS20675 or SA05_RS10510). MetaNetX MNXR63966.
- L-alanyl-L-glutamine + Water <=> L-alanine + L-glutamine in the cytosol. Hydrolysis of L-alanyl-L-glutamine (EC 3.4.11.23), encoded by (WP_001018214.1 or SA05_RS26605) or SA05_RS25145 or SA05_RS16150 or SA05_RS22720 or SA05_RS10510 or (SA05_RS21720 or WP_000133541.1) or (SA05_RS20675 or SA05_RS10510). MetaNetX MNXR63967.
- L-alanyl-L-glutamate + Water <=> L-alanine + L-glutamate in the cytosol. Hydrolysis of L-alanyl-L-glutamate (EC 3.4.11.23), encoded by (WP_001018214.1 or SA05_RS26605) or SA05_RS25145 or SA05_RS16150 or SA05_RS22720 or SA05_RS10510 or (WP_000133541.1 or SA05_RS21720) or (SA05_RS10510 or SA05_RS20675). MetaNetX MNXR46338.
- L-alanylglycine + Water <=> L-alanine + Glycine in the cytosol. Hydrolysis of L-alanylglycine (EC 3.4.11.23), encoded by (WP_001018214.1 or SA05_RS26605) or SA05_RS25145 or SA05_RS16150 or SA05_RS22720 or SA05_RS10510 or (SA05_RS21720 or WP_000133541.1) or (SA05_RS10510 or SA05_RS20675). MetaNetX MNXR63968.
- L-alanyl-L-histidine + Water <=> L-alanine + L-histidine in the cytosol. Hydrolysis of L-alanyl-L-histidine (EC 3.4.11.23), encoded by (WP_001018214.1 or SA05_RS26605) or SA05_RS25145 or SA05_RS16150 or SA05_RS22720 or SA05_RS10510 or (WP_000133541.1 or SA05_RS21720) or (SA05_RS20675 or SA05_RS10510). MetaNetX MNXR63969.
- L-alanyl-L-leucine + Water <=> L-alanine + L-leucine in the cytosol. Hydrolysis of L-alanyl-L-leucine (EC 3.4.11.23), encoded by (SA05_RS26605 or WP_001018214.1) or SA05_RS25145 or SA05_RS16150 or SA05_RS22720 or SA05_RS10510 or (WP_000133541.1 or SA05_RS21720) or (SA05_RS20675 or SA05_RS10510). MetaNetX MNXR14387.
- L-alanyl-L-threonine + Water <=> L-alanine + L-threonine in the cytosol. Hydrolysis of L-alanyl-L-threonine (EC 3.4.11.23), encoded by (SA05_RS26605 or WP_001018214.1) or SA05_RS25145 or SA05_RS16150 or SA05_RS22720 or SA05_RS10510 or (SA05_RS21720 or WP_000133541.1) or (SA05_RS10510 or SA05_RS20675). MetaNetX MNXR80879.
- Water + L-methionyl-L-alanine <=> L-alanine + L-methionine in the cytosol. Hydrolysis of L-methionyl-L-alanine (EC 3.4.11.23), encoded by (WP_001018214.1 or SA05_RS26605) or SA05_RS25145 or SA05_RS16150 or SA05_RS22720 or SA05_RS10510 or (WP_000133541.1 or SA05_RS21720) or (SA05_RS20675 or SA05_RS10510). MetaNetX MNXR80876.
- Glycyl-L-methionine + Water <=> Glycine + L-methionine in the cytosol. Hydrolysis of Glycyl-L-methionine (EC 3.4.11.23), encoded by (WP_001018214.1 or SA05_RS26605) or SA05_RS25145 or SA05_RS16150 or SA05_RS22720 or SA05_RS10510 or (WP_000133541.1 or SA05_RS21720) or (SA05_RS20675 or SA05_RS10510). MetaNetX MNXR63965.
- Glycyl-L-asparagine + Water <=> L-asparagine + Glycine in the cytosol. Hydrolysis of Glycyl-L-asparagine (EC 3.4.11.23), encoded by (WP_001018214.1 or SA05_RS26605) or SA05_RS25145 or SA05_RS16150 or SA05_RS22720 or SA05_RS10510 or (WP_000133541.1 or SA05_RS21720) or (SA05_RS20675 or SA05_RS10510). MetaNetX MNXR63971.
- Glycyl-L-aspartate + Water <=> L-aspartate + Glycine in the cytosol. Hydrolysis of Glycyl-L-aspartate (EC 3.4.11.23), encoded by (WP_001018214.1 or SA05_RS26605) or SA05_RS25145 or SA05_RS16150 or SA05_RS22720 or SA05_RS10510 or (SA05_RS21720 or WP_000133541.1) or (SA05_RS10510 or SA05_RS20675). MetaNetX MNXR63975.
- Glycyl-L-glutamine + Water <=> L-glutamine + Glycine in the cytosol. Hydrolysis of Glycyl-L-glutamine (EC 3.4.11.23), encoded by (WP_001018214.1 or SA05_RS26605) or SA05_RS25145 or SA05_RS16150 or SA05_RS22720 or SA05_RS10510 or (SA05_RS21720 or WP_000133541.1) or (SA05_RS10510 or SA05_RS20675). MetaNetX MNXR63972.
- Glycyl-L-glutamate + Water <=> L-glutamate + Glycine in the cytosol. Hydrolysis of Glycyl-L-glutamate (EC 3.4.11.23), encoded by (WP_001018214.1 or SA05_RS26605) or SA05_RS25145 or SA05_RS16150 or SA05_RS22720 or SA05_RS10510 or (SA05_RS21720 or WP_000133541.1) or (SA05_RS10510 or SA05_RS20675). MetaNetX MNXR63973.
- Glycylleucine + Water <=> Glycine + L-leucine in the cytosol. Hydrolysis of Glycylleucine (EC 3.4.11.2), encoded by (SA05_RS26605 or WP_001018214.1) or SA05_RS25145 or SA05_RS16150 or SA05_RS22720 or SA05_RS10510 or (WP_000133541.1 or SA05_RS21720) or (SA05_RS10510 or SA05_RS20675). MetaNetX MNXR100349.
- Glycylphenylalanine + Water <=> Glycine + L-phenylalanine in the cytosol. Hydrolysis of Glycylphenylalanine (EC 3.4.11.2), encoded by (SA05_RS26605 or WP_001018214.1) or SA05_RS25145 or SA05_RS16150 or SA05_RS22720 or SA05_RS10510 or (SA05_RS21720 or WP_000133541.1) or (SA05_RS20675 or SA05_RS10510). MetaNetX MNXR100357.
- Glycylproline + Water <=> Glycine + L-proline in the cytosol. Hydrolysis of Prolylglycine (EC 3.4.13.18), encoded by (WP_001018214.1 or SA05_RS26605) or SA05_RS25145 or SA05_RS16150 or SA05_RS22720 or SA05_RS10510 or (SA05_RS21720 or WP_000133541.1) or (SA05_RS10510 or SA05_RS20675). MetaNetX MNXR100360.
- Glycyl-L-tyrosine + Water <=> Glycine + L-tyrosine in the cytosol. Hydrolysis of Glycyl-L-tyrosine (EC 3.4.11.23), encoded by (WP_001018214.1 or SA05_RS26605) or SA05_RS25145 or SA05_RS16150 or SA05_RS22720 or SA05_RS10510 or (WP_000133541.1 or SA05_RS21720) or (SA05_RS20675 or SA05_RS10510). MetaNetX MNXR29607.
- Gly-Cys + Water => L-cysteine + Glycine in the cytosol. Gly-Cys aminopeptidase, encoded by (WP_001018214.1 or SA05_RS26605) or SA05_RS25145 or SA05_RS16150 or SA05_RS22720 or SA05_RS10510 or (SA05_RS21720 or WP_000133541.1) or (SA05_RS10510 or SA05_RS20675). MetaNetX MNXR29604.

Genes: WP_001018214.1, SA05_RS26605, SA05_RS25145, SA05_RS16150, SA05_RS22720, SA05_RS10510, SA05_RS21720, WP_000133541.1, SA05_RS20675

Subsystem: Peptide metabolism